Model Exported from COBRA Toolbox (emilpaulitz/PCM): Pantothenate and CoA biosynthesis
Organism: an organism or community that the file does not name
7 reactions and 6 genes.

1. L-Valine:2-oxoglutarate aminotransferase (R01214), EC 2.6.1.42
   alpha-Ketoglutarate, 2-Oxoglutarate + L-Valine ⇌ Glutamate + 3-Methyl-2-oxobutanoate  (chloroplast)
   Genes: ATYo_0_3G44970

2. (R)-2,3-Dihydroxy-3-methylbutanoate hydro-lyase (R04441), EC 4.2.1.9
   (R)-2,3-dihydroxy-3-methylbutanoate ⇌ H2O, water + 3-Methyl-2-oxobutanoate  (chloroplast)
   Genes: ATYo_0_3G33070

3. 3-aminopropanal:NAD+ oxidoreductase (R00904), EC 1.2.1.19, 1.2.1.3, 1.2.1.5
   H2O, water + Nicotinamide adenine dinucleotide + 3-Aminopropanal → Nicotinamide adenine dinucleotide - reduced + H+, proton + beta-Alanine  (chloroplast)
   Genes: At1g74920 or At4g34240
   Note: Imported from aragem model, gpr from Uniprot

4. (R)-2,3-dihydroxy-3-methylbutanoate:NADP+ oxidoreductase (isomerizing) (R04439), EC 1.1.1.86
   Nicotinamide adenine dinucleotide phosphate + (R)-2,3-dihydroxy-3-methylbutanoate ⇌ Nicotinamide adenine dinucleotide phosphate - reduced + H+, proton + 2-Acetolactate  (chloroplast)
   Genes: ATYo_0_3G53420

5. 5,6-Dihydrouracil:NADP+ oxidoreductase (R00978), EC 1.3.1.2
   Nicotinamide adenine dinucleotide phosphate + 5,6-Dihydrouracil ⇌ Nicotinamide adenine dinucleotide phosphate - reduced + H+, proton + Uracil  (chloroplast)
   Genes: At3g17810

6. 3-ureidopropanoate amidohydrolase (R00905), EC 3.5.1.6
   H2O, water + H+, proton + 3-Ureidopropionate → CO2, carbon dioxide + Ammonia + beta-Alanine  (chloroplast)
   Note: Evidence and GPR from Uniprot or BRENDA

7. 5,6-dihydrouracil amidohydrolase (R02269), EC 3.5.2.2
   H2O, water + 5,6-Dihydrouracil ⇌ 3-Ureidopropionate  (chloroplast)
   Note: Evidence and GPR from Uniprot or BRENDA